# Degradation of aromatic compounds - Struthio camelus australis (South African ostrich)
KEGG pathway scam01220
Organism: Struthio camelus australis (South African ostrich) (Eukaryotes > Animals > Birds > Palaeognathae)
Derived from the reference map by orthology, which does not show that the pathway is active here.
Class: Pathway map

[Reactions]
epsilon-Caprolactone => 6-Hydroxyhexanoic acid. epsilon-Caprolactone + H2O <=> 6-Hydroxyhexanoic acid (R03751, EC 3.1.1.17). Catalysed by gluconolactonase: 104138681, 104138682.
6-Hydroxyhexanoic acid => Adipate semialdehyde. 6-Hydroxyhexanoic acid + NADP+ <=> Adipate semialdehyde + NADPH + H+ (R05231, EC 1.1.1.2). Catalysed by alcohol dehydrogenase (NADP+): AKR1A1 (104147986).
1-Hydroxymethylnaphthalene => 1-Naphthaldehyde. 1-Hydroxymethylnaphthalene + NAD+ <=> 1-Naphthaldehyde + NADH + H+ (R06917, EC 1.1.1.1). Catalysed by S-(hydroxymethyl)glutathione dehydrogenase / alcohol dehydrogenase: ADH5 (104153427).
(2-Naphthyl)methanol => 2-Naphthaldehyde. (2-Naphthyl)methanol + NAD+ <=> 2-Naphthaldehyde + NADH + H+ (R06927, EC 1.1.1.1). Catalysed by S-(hydroxymethyl)glutathione dehydrogenase / alcohol dehydrogenase: ADH5.
